Generated from BioCyc Pathway/Genome Database (Guilouf/Stage_IRISA): PWY-5837, PWY-5840
Organism: Bacillus subtilis subsp. subtilis str. 168
6 reactions and 5 genes.

1. 2.5.1.64-RXN (_2.5.1.64-RXN), EC 2.2.1.9
   H+ + isochorismate + 2-oxoglutarate => 2-succinyl-5-enolpyruvyl-6-hydroxy-3-cyclohexene-1-carboxylate + CO2  (CCO-CYTOSOL)
   Genes: menD [BSU30820]

2. 2-succinyl-6-hydroxy-2,4-cyclohexadiene-1-carboxylate synthase (RXN-9310), EC 4.2.99.20
   2-succinyl-5-enolpyruvyl-6-hydroxy-3-cyclohexene-1-carboxylate => (1R,6R)-6-hydroxy-2-succinylcyclohexa-2,4-diene-1-carboxylate + pyruvate  (CCO-CYTOSOL)
   Genes: menH [BSU30810]

3. O-succinylbenzoate-CoA synthase (O-SUCCINYLBENZOATE-COA-SYN-RXN), EC 4.2.1.113
   (1R,6R)-6-hydroxy-2-succinylcyclohexa-2,4-diene-1-carboxylate => 2-succinylbenzoate + H2O  (CCO-CYTOSOL)
   Genes: menC [BSU30780]

4. O-Succinylbenzoate:CoA ligase (AMP-forming) (O-SUCCINYLBENZOATE-COA-LIG-RXN), EC 6.2.1.26
   ATP + 2-succinylbenzoate + CoA => 4-(2'-carboxyphenyl)-4-oxobutyryl-CoA + AMP + diphosphate  (CCO-CYTOSOL)
   Genes: menE [BSU30790]

5. rxn05024 (NAPHTHOATE-SYN-RXN), EC 4.1.3.36
   H+ + 4-(2'-carboxyphenyl)-4-oxobutyryl-CoA => 1,4-dihydroxy-2-naphthoyl-CoA + H2O  (CCO-CYTOSOL)
   Genes: menB [BSU30800]

6. rxn05023 (RXN-9311), EC 3.1.2.28
   1,4-dihydroxy-2-naphthoyl-CoA + H2O => H+ + 1,4-dihydroxy-2-naphthoate + CoA  (CCO-CYTOSOL)

Genes: menH, menC, menE, menB, menD